A KEGG organism pathway
Organism: Streptococcus thermophilus JIM 8232 (Prokaryotes > Bacteria > Bacilli > Streptococcus)
The steps and any description are KEGG's general ones. This genome's genes are matched to them by orthology.
Only part of this genome's gene assignments is listed here.

[Interactions and regulation (reference wiring, genes placed by orthology)]
- dltD binds dltB.
- dltC binds D-Alanine.

[Genes]
- dltA (STH8232_0955): D-alanine--poly(phosphoribitol) ligase subunit 1 [K03367; EC 6.1.1.13]
- dltB (STH8232_0956): membrane protein involved in D-alanine export [K03739]
- dltD (STH8232_0958): D-alanine transfer protein [K03740]
- ppiA (STH8232_0629): peptidyl-prolyl cis-trans isomerase [K03767; EC 5.2.1.8]
- htrA (STH8232_2336): exported serine protease [K04771; EC 3.4.21.107]
- dltC (STH8232_0957): D-alanyl carrier protein [K14188; EC 6.1.1.13]
- STH8232_1481: hypothetical protein [K14205; EC 2.3.2.3]

This pathway is Cationic antimicrobial peptide (CAMP) resistance - Streptococcus thermophilus JIM 8232.
KEGG pathway stu01503
Class: Human Diseases > Drug resistance: antimicrobial

Cationic antimicrobial peptides (CAMPs) play an important role in host defense against microbial infection and are key components of the innate immune response. These are found among all classes of life ranging from prokaryotes to humans. In addition to the natural peptides, thousands of synthetic variants have been produced. CAMPs weaken the integrity of the bacterial inner and outer membranes and subsequently kill bacterial cells. On the other hand, bacteria have developed a number of mechanisms against CAMPs. These resistance mechanisms include decreased affinity to CAMPs by substitution of anionic cell surface constituents with cationic molecules; biosynthesis and crosslinking of cell envelope components; external trapping mechanisms that bind or neutralize the CAMPs by direct secretion of proteins, or the release of CAMPs binding molecules from the host cell surface; membrane efflux pumps; and production of peptidases.
